One subsystem of Path2Models BMID000000142016, a genome-scale metabolic model of Sulfolobus islandicus (strain Y.N.15.51 / Yellowstone #2): 18 reactions and 11 genes.
The model assigns no subsystems; reactions are grouped by the KEGG pathway of their KEGG reaction, so a group may be only a fragment of its pathway. Arrows are two-way because the pipeline did not curate directions.

reaction | equation | compartment | EC | gene rule | PMID
5,10-methylenetetrahydrofolate,NADPH:dUMP C-methyltransferase | H(+) + (6R)-5,10-methylenetetrahydrofolate + dUMP + NADPH ⇌ dTMP + NADP(+) + (6S)-5,6,7,8-tetrahydrofolate | intracellular | 2.1.1.148 | thyX or MetaCyc_GHVO_1064_MONOMER | -
5,10-methylenetetrahydrofolate:NADP+ oxidoreductase | (6R)-5,10-methylenetetrahydrofolate + NADP(+) ⇌ (6R)-5,10-methenyltetrahydrofolate + NADPH | intracellular | 1.5.1.5 | - | -
R04326 | H2O + N(1)-(5-phospho-D-ribosyl)glycinamide(1-) + (6R)-5,10-methenyltetrahydrofolate ⇌ 2 H(+) + N(2)-formyl-N(1)-(5-phospho-D-ribosyl)glycinamide(2-) + (6S)-5,6,7,8-tetrahydrofolate | intracellular | 2.1.2.2 | purT | -
10-Formyltetrahydrofolate:5'-phosphoribosylglycinamide formyltransferase | H(+) + N(2)-formyl-N(1)-(5-phospho-D-ribosyl)glycinamide(2-) + (6S)-5,6,7,8-tetrahydrofolate ⇌ 10-formyltetrahydrofolate(2-) + N(1)-(5-phospho-D-ribosyl)glycinamide(1-) | intracellular | 2.1.2.2 | purT | -
10-Formyltetrahydrofolate:5'-phosphoribosyl-5-amino-4-imidazolecarboxamide formyltransferase | 10-formyltetrahydrofolate(2-) + 5-amino-1-(5-phospho-D-ribosyl)imidazole-4-carboxamide(2-) ⇌ 5-formamido-1-(5-phospho-D-ribosyl)imidazole-4-carboxamide(2-) + (6S)-5,6,7,8-tetrahydrofolate | intracellular | 2.1.2.3 | YN1551_RS04585 or YN1551_RS04590 or purT | -
5,10-Methylenetetrahydrofolate:glycine hydroxymethyltransferase | (6R)-5,10-methylenetetrahydrofolate + H2O + glycine ⇌ L-serine + (6S)-5,6,7,8-tetrahydrofolate | intracellular | 2.1.2.1 | glyA or gcvT or MetaCyc_GHVO_1294_MONOMER | -
S-aminomethyldihydrolipoylprotein:(6S)-tetrahydrofolate aminomethyltransferase (ammonia-forming) | NH4(+) + dihydrolipoylprotein + (6R)-5,10-methylenetetrahydrofolate ⇌ (6S)-5,6,7,8-tetrahydrofolate + S(8)-aminomethyldihydrolipoylprotein | intracellular | 2.1.2.10 | gcvT or glyA | -
5-Methyltetrahydrofolate:L-homocysteine S-methyltransferase | L-methionine zwitterion + (6S)-5,6,7,8-tetrahydrofolate ⇌ homocysteine zwitterion + 5-methyltetrahydrofolate(2-) | intracellular | 2.1.1.13, 2.1.1.14 | YN1551_RS05430 or YN1551_RS05435 | -
Trimethylsulfonium:tetrahydrofolate N-methyltransferase | H(+) + 5-methyltetrahydrofolate(2-) + dimethyl sulfide ⇌ trimethylsulfonium + (6S)-5,6,7,8-tetrahydrofolate | intracellular | 2.1.1.19 | - | -
5,10-Methylenetetrahydrofolate:D-alanine 2-hydroxymethyltransferase | D-alanine zwitterion + (6R)-5,10-methylenetetrahydrofolate + H2O ⇌ 2-methylserine zwitterion + (6S)-5,6,7,8-tetrahydrofolate | intracellular | 2.1.2.7 | glyA or gcvT | -
Formate:tetrahydrofolate ligase (ADP-forming) | ATP + formate + (6S)-5,6,7,8-tetrahydrofolate ⇌ 10-formyltetrahydrofolate(2-) + ADP + phosphate | intracellular | 3.5.4.9, 6.3.4.3 | purT | -
10-Formyltetrahydrofolate amidohydrolase | H2O + 10-formyltetrahydrofolate(2-) ⇌ H(+) + formate + (6S)-5,6,7,8-tetrahydrofolate | intracellular | 3.5.1.10 | - | -
5,10-Methenyltetrahydrofolate 5-hydrolase (decyclizing) | H2O + (6R)-5,10-methenyltetrahydrofolate ⇌ H(+) + 10-formyltetrahydrofolate(2-) | intracellular | 3.5.4.9, 6.3.4.3 | - | -
5-methyltetrahydrofolate:NAD+ oxidoreductase | H(+) + NADH(2-) + (6R)-5,10-methylenetetrahydrofolate ⇌ 5-methyltetrahydrofolate(2-) + NAD(+) | intracellular | 1.5.1.20 | - | -
5-methyltetrahydrofolate:ferredoxin oxidoreductase | 2 H(+) + 2 reduced ferredoxin + (6R)-5,10-methylenetetrahydrofolate ⇌ 2 oxidized ferredoxin + 5-methyltetrahydrofolate(2-) | intracellular | 1.5.7.1 | - | -
5,10-methylenetetrahydrofolate:NAD+ oxidoreductase | (6R)-5,10-methylenetetrahydrofolate + NAD(+) ⇌ NADH(2-) + (6R)-5,10-methenyltetrahydrofolate | intracellular | 1.5.1.15, 1.5.1.5 | - | -
5-Formyltetrahydrofolate cyclo-ligase (ADP-forming) | H(+) + ATP + 5-Formyltetrahydrofolate ⇌ H(+) + (6R)-5,10-methenyltetrahydrofolate + ADP + phosphate | intracellular | 6.3.3.2 | YN1551_RS05685 | -
S-Aminomethyldihydrolipoylprotein:(6S)-tetrahydrofolate aminomethyltransferase (ammonia-forming) | H2O + (6R)-5,10-methenyltetrahydrofolate ⇌ H(+) + 5-Formyltetrahydrofolate | intracellular | 2.1.2.10 | gcvT | -

Genes: purT, thyX, MetaCyc_GHVO_1064_MONOMER, glyA, gcvT, MetaCyc_GHVO_1294_MONOMER, YN1551_RS05685, YN1551_RS05430, YN1551_RS05435, YN1551_RS04585, YN1551_RS04590

Subsystem: One carbon pool by folate